# Valine, leucine and isoleucine biosynthesis - Mesorhizobium sp. M9A.F.Ca.ET.002.03.1.2
KEGG pathway mesm00290
Organism: Mesorhizobium sp. M9A.F.Ca.ET.002.03.1.2 (Prokaryotes > Bacteria > Alphaproteobacteria > Mesorhizobium)
The steps and any description are KEGG's general ones. This genome's genes are matched to them by orthology.
Class: Metabolism > Amino acid metabolism

Valine/isoleucine biosynthesis, pyruvate => valine / 2-oxobutanoate => isoleucine (module M00019, complete in this genome):
(1) Pyruvate => (S)-2-Acetolactate. (S)-2-Acetolactate + CO2 <=> 2 Pyruvate (R00226, EC 2.2.1.6). Catalysed by acetolactate synthase I/II/III large subunit: EJ066_09870, EJ066_26410, EJ066_26980; acetolactate synthase I/III small subunit: ilvN (EJ066_26405).
(2) (S)-2-Acetolactate <=> 3-Hydroxy-3-methyl-2-oxobutanoic acid (R05071, EC 1.1.1.86). Catalysed by ketol-acid reductoisomerase: ilvC (EJ066_26330).
(3) 3-Hydroxy-3-methyl-2-oxobutanoic acid <=> (R)-2,3-Dihydroxy-3-methylbutanoate. (R)-2,3-Dihydroxy-3-methylbutanoate + NADP+ <=> 3-Hydroxy-3-methyl-2-oxobutanoic acid + NADPH + H+ (R04440, EC 1.1.1.86). Catalysed by ketol-acid reductoisomerase: ilvC.
- Alternative to steps 2-3: (S)-2-Acetolactate => (R)-2,3-Dihydroxy-3-methylbutanoate. (R)-2,3-Dihydroxy-3-methylbutanoate + NADP+ <=> (S)-2-Acetolactate + NADPH + H+ (R04439, EC 1.1.1.86). Catalysed by ketol-acid reductoisomerase: ilvC.
(4) (R)-2,3-Dihydroxy-3-methylbutanoate => 3-Methyl-2-oxobutanoic acid. (R)-2,3-Dihydroxy-3-methylbutanoate <=> 3-Methyl-2-oxobutanoic acid + H2O (R04441, EC 4.2.1.9). Catalysed by dihydroxy-acid dehydratase: EJ066_10365, ilvD (EJ066_24915).
(5) 3-Methyl-2-oxobutanoic acid => L-Valine. L-Valine + 2-Oxoglutarate <=> 3-Methyl-2-oxobutanoic acid + L-Glutamate (R01214, EC 2.6.1.42). Catalysed by branched-chain amino acid aminotransferase: EJ066_00780, EJ066_18370.
(6) New starting compound: 2-Oxobutanoate => (S)-2-Aceto-2-hydroxybutanoate. Pyruvate + 2-Oxobutanoate <=> (S)-2-Aceto-2-hydroxybutanoate + CO2 (R08648, EC 2.2.1.6). Catalysed by acetolactate synthase I/II/III large subunit: EJ066_09870, EJ066_26410, EJ066_26980; acetolactate synthase I/III small subunit: ilvN.
(7) (S)-2-Aceto-2-hydroxybutanoate <=> (R)-3-Hydroxy-3-methyl-2-oxopentanoate (R05069, EC 1.1.1.86). Catalysed by ketol-acid reductoisomerase: ilvC.
(8) (R)-3-Hydroxy-3-methyl-2-oxopentanoate <=> (R)-2,3-Dihydroxy-3-methylpentanoate. (R)-2,3-Dihydroxy-3-methylpentanoate + NADP+ <=> (R)-3-Hydroxy-3-methyl-2-oxopentanoate + NADPH + H+ (R05068, EC 1.1.1.86). Catalysed by ketol-acid reductoisomerase: ilvC.
(9) (R)-2,3-Dihydroxy-3-methylpentanoate => (S)-3-Methyl-2-oxopentanoic acid. (R)-2,3-Dihydroxy-3-methylpentanoate <=> (S)-3-Methyl-2-oxopentanoic acid + H2O (R05070, EC 4.2.1.9). Catalysed by dihydroxy-acid dehydratase: EJ066_10365, ilvD.
(10) (S)-3-Methyl-2-oxopentanoic acid => L-Isoleucine. L-Isoleucine + 2-Oxoglutarate <=> (S)-3-Methyl-2-oxopentanoic acid + L-Glutamate (R02199, EC 2.6.1.42). Catalysed by branched-chain amino acid aminotransferase: EJ066_00780, EJ066_18370.

Leucine biosynthesis, 2-oxoisovalerate => 2-oxoisocaproate (module M00432, complete in this genome):
(1) 3-Methyl-2-oxobutanoic acid + Acetyl-CoA => alpha-Isopropylmalate. alpha-Isopropylmalate + CoA <=> Acetyl-CoA + 3-Methyl-2-oxobutanoic acid + H2O (R01213, EC 2.3.3.13). Catalysed by 2-isopropylmalate synthase: leuA (EJ066_01190), EJ066_18935.
(2) alpha-Isopropylmalate <=> (2R,3S)-3-Isopropylmalate. alpha-Isopropylmalate <=> 2-Isopropylmaleate + H2O (R03968, EC 4.2.1.33). Catalysed by 3-isopropylmalate/(R)-2-methylmalate dehydratase large subunit: leuC (EJ066_06450); 3-isopropylmalate/(R)-2-methylmalate dehydratase small subunit: leuD (EJ066_06880). Then: (2R,3S)-3-Isopropylmalate <=> 2-Isopropylmaleate + H2O (R04001, EC 4.2.1.33). Catalysed by 3-isopropylmalate/(R)-2-methylmalate dehydratase large subunit: leuC; 3-isopropylmalate/(R)-2-methylmalate dehydratase small subunit: leuD.
(3) (2R,3S)-3-Isopropylmalate => 4-Methyl-2-oxopentanoate. (2R,3S)-3-Isopropylmalate + NAD+ <=> (2S)-2-Isopropyl-3-oxosuccinate + NADH + H+ (R04426, EC 1.1.1.85). Catalysed by 3-isopropylmalate dehydrogenase: leuB (EJ066_06850). Then: 4-Methyl-2-oxopentanoate + CO2 <=> (2S)-2-Isopropyl-3-oxosuccinate (R01652). Non-enzymatic.

Isoleucine biosynthesis, pyruvate => 2-oxobutanoate (module M00535, partly present):
(1) Pyruvate => (R)-2-Methylmalate. Reaction R07399. No gene is listed for this step.
(2) (R)-2-Methylmalate => 2-Methylmaleate. (R)-2-Methylmalate <=> 2-Methylmaleate + H2O (R03896, EC 4.2.1.35). Catalysed by 3-isopropylmalate/(R)-2-methylmalate dehydratase large subunit: leuC; 3-isopropylmalate/(R)-2-methylmalate dehydratase small subunit: leuD.
(3) 2-Methylmaleate => D-erythro-3-Methylmalate. 2-Methylmaleate + H2O <=> D-erythro-3-Methylmalate (R03898, EC 4.2.1.35). Catalysed by 3-isopropylmalate/(R)-2-methylmalate dehydratase large subunit: leuC; 3-isopropylmalate/(R)-2-methylmalate dehydratase small subunit: leuD.
(4) D-erythro-3-Methylmalate => 2-Oxobutanoate. 2-Oxobutanoate + CO2 + NADH + H+ <=> D-erythro-3-Methylmalate + NAD+ (R00994, EC 1.1.1.85). Catalysed by 3-isopropylmalate dehydrogenase: leuB.

Further reactions:
- L-Threonine => 2-Oxobutanoate. L-Threonine <=> 2-Oxobutanoate + Ammonia (R00996, EC 4.3.1.19). Catalysed by threonine dehydratase: EJ066_03655, EJ066_07550, EJ066_18280, ilvA (EJ066_21680), eutB (EJ066_28935).
- L-Leucine <=> 4-Methyl-2-oxopentanoate. L-Leucine + 2-Oxoglutarate <=> 4-Methyl-2-oxopentanoate + L-Glutamate (R01090, EC 2.6.1.42). Catalysed by branched-chain amino acid aminotransferase: EJ066_00780, EJ066_18370.

Modules complete in this genome:
- Valine/isoleucine biosynthesis, pyruvate => valine / 2-oxobutanoate => isoleucine (M00019)
- Isoleucine biosynthesis, threonine => 2-oxobutanoate => isoleucine (M00570)
- Leucine biosynthesis, 2-oxoisovalerate => 2-oxoisocaproate (M00432)
